Organism: Yersinia bercovieri ATCC 43970
Category: Metabolite Pathway / Metabolic
Propagated by homology from SMP0000903

## Summary
The degradation of galactose, also known as Leloir pathway, requires 3 main enzymes once Beta-D-galactose has been converted to galactose through an Aldose-1-epimerase. These are: galactokinase , galactose-1-phosphate uridylyltransferase and UDP-glucose 4-epimerase. Beta-D-galactose can be uptaken from the environment through a galactose proton symporter. It can also be produced by lactose degradation involving a lactose permease to uptake lactose from the environment and a beta-galactosidase to turn lactose into Beta-D-galactose. Galactose is degraded through the following process: Beta-D-galactose is introduced into the cytoplasm through a galactose proton symporter, or it can be synthesized from an alpha lactose that is introduced into the cytoplasm through a lactose permease. Alpha lactose interacts with water through a beta-galactosidase resulting in a beta-D-glucose and beta-D-galactose. Beta-D-galactose is isomerized into D-galactose. D-Galactose undergoes phosphorylation through a galactokinase, hence producing galactose 1 phosphate. On the other side of the pathway, a gluose-1-phosphate (product of the interaction of alpha-D-glucose 6-phosphate with a phosphoglucomutase resulting in a alpha-D-glucose-1-phosphate, an isomer of Glucose 1-phosphate, or an isomer of Beta-D-glucose 1-phosphate) interacts with UTP and a hydrogen ion in order to produce a uridine diphosphate glucose. This is followed by the interaction of galactose-1-phosphate with an established amount of uridine diphosphate glucose through a galactose-1-phosphate uridylyltransferase, which in turn output a glucose-1-phosphate and a uridine diphosphate galactose. The glucose -1-phosphate is transformed into a uridine diphosphate glucose through UTP--glucose-1-phosphate uridylyltransferase. The product, uridine diphosphate glucose, can undergo a reversible reaction in which it can be turned into uridine diphosphategalactose through an UDP-glucose 4-epimerase, and so the cycle can keep going as long as more lactose or galactose is imported into the cell.

Pathway: Galactose Degradation/Leloir Pathway (SMP0439670)